No description (dengxiao01/model_contorl): Nucleotide Salvage Pathway
Organism: Clostridioides difficile 630
17 reactions and 12 genes.
The model file names no subsystems; reactions are grouped by the subsystem or pathway that their identifiers have in BiGG, VMH, KEGG or MetaCyc, so a group may be only a fragment of its pathway.

- uridine + phosphate <=> alpha-D-ribose 1-phosphate + uracil in the generic compartment 1. mnxr133772 (EC 2.4.2.2, 2.4.2.3, 2.4.2.4), encoded by ppnP;CD630_16600. Rhea 24388, 24389; KEGG R01876; MetaNetX MNXR133772.
- alpha-D-ribose 1-phosphate + hypoxanthine <=> inosine + phosphate in the generic compartment 1. mnxr132656 (EC 2.4.2.1, 2.4.2.15, 2.4.2.28), encoded by ppnP;CD630_16600. Rhea 27646, 27647; KEGG R01863; MetaNetX MNXR132656.
- alpha-D-ribose 1-phosphate + adenine <=> adenosine + phosphate in the generic compartment 1. mnxr133777 (EC 2.4.2.1, 2.4.2.28), encoded by ppnP;CD630_16600. Rhea 27642, 27643; KEGG R01561; MetaNetX MNXR133777.
- alpha-D-ribose 1-phosphate + guanine <=> guanosine + phosphate in the generic compartment 1. mnxr146175 (EC 2.4.2.1, 2.4.2.15), encoded by ppnP;CD630_16600. Rhea 13233, 13234; KEGG R02147; MetaNetX MNXR146175.
- alpha-D-ribose 1-phosphate + xanthine <=> xanthosine + phosphate in the generic compartment 1. mnxr188726 (EC 2.4.2.-, 2.4.2.1), encoded by ppnP;CD630_16600. Rhea 27638, 27639; KEGG R02297; MetaNetX MNXR188726.
- 5-phospho-alpha-D-ribose 1-diphosphate + uracil <=> UMP + diphosphate in the generic compartment 1. mnxr188980 (EC 2.4.2.10, 2.4.2.9), encoded by pyrR;CD630_25950 or upp;CD630_34790. Rhea 13017, 13018; KEGG R00966; MetaNetX MNXR188980.
- UTP + H2O <=> UMP + diphosphate + H(+) in the generic compartment 1. mnxr188547 (EC 3.6.1.19, 3.6.1.23, 3.6.1.8, 3.6.1.9), encoded by CD630_11430. Rhea 29395, 29396; KEGG R00662; MetaNetX MNXR188547.
- UDP + ADP <=> UMP + ATP in the generic compartment 1. mnxr188974 (EC 2.7.4.14, 2.7.4.22, 2.7.4.25, 2.7.4.4, 2.7.4.8), encoded by pyrH;CD630_21380. Rhea 24400, 24401; KEGG R00158; MetaNetX MNXR188974.
- 2-deoxy-alpha-D-ribose 1-phosphate + thymine <=> thymidine + phosphate in the generic compartment 1. mnxr146568 (EC 2.4.2.2, 2.4.2.3, 2.4.2.4), encoded by ppnP;CD630_16600. Rhea 16037, 16038; KEGG R01570; MetaNetX MNXR146568.
- GMP + ATP <=> GDP + ADP in the generic compartment 1. mnxr188119 (EC 2.7.4.8), encoded by gmk;CD630_25880. Rhea 20780, 20781; KEGG R00332; MetaNetX MNXR188119.
- GDP + H(+) + phosphate <=> GTP + H2O in the generic compartment 1. mnxr188537 (EC 2.3.1.193, 2.7.7.4, 3.1.3.2, 3.6.1.15, 3.6.1.3, 3.6.1.5, 3.6.4.13, 3.6.5.1, 3.6.5.2, 3.6.5.3, 3.6.5.4, 3.6.5.5, 3.6.5.6, 3.6.5.n1), encoded by lepA;CD630_24670. Rhea 19669, 19670; KEGG R00335; MetaNetX MNXR188537.
- XMP + diphosphate <=> 5-phospho-alpha-D-ribose 1-diphosphate + xanthine in the generic compartment 1. mnxr189022 (EC 2.4.2.22, 2.4.2.8), encoded by xpt;CD630_23300. Rhea 10800, 10801; KEGG R02142; MetaNetX MNXR189022.
- 5-phospho-alpha-D-ribose 1-diphosphate + adenine <=> diphosphate + AMP in the generic compartment 1. mnxr190607 (EC 2.4.2.7, 2.4.2.8), encoded by apt;CD630_27450. Rhea 16609, 16610; KEGG R00190; MetaNetX MNXR190607.
- CDP + ADP <=> CMP + ATP in the generic compartment 1. mnxr190870 (EC 2.7.4.14, 2.7.4.25), encoded by cmk;CD630_18160. Rhea 11600, 11601; KEGG R00512; MetaNetX MNXR190870.
- ATP + AMP <=> 2 ADP in the generic compartment 1. mnxr95450 (EC 2.7.4.10, 2.7.4.3, 2.7.4.4, 2.7.4.8), encoded by adk;CD630_00910. Rhea 12973, 12974; KEGG R00127; MetaNetX MNXR95450.
- dCMP + ATP <=> ADP + dCDP in the generic compartment 1. mnxr97053 (EC 2.7.4.13, 2.7.4.14, 2.7.4.25), encoded by cmk;CD630_18160. Rhea 25094, 25095; KEGG R01665; MetaNetX MNXR97053.
- diphosphate + H(+) + dUMP <=> dUTP + H2O in the generic compartment 1. mnxr97822 (EC 3.6.1.-, 3.6.1.19, 3.6.1.23, 3.6.1.8, 3.6.1.9), encoded by dut;CD630_24030. Rhea 10248, 10249; KEGG R02100; MetaNetX MNXR97822.